Leucine Fermentation in an organism or community that the file does not name
Subsystem of SRR9222438.asm1 (Gibbons-Lab/2021_microbiome_course_data), a genome-scale metabolic model of an organism or community that the file does not name. It holds 5 reactions and 3 genes.
The model file names no subsystems; reactions are grouped by the subsystem or pathway that their identifiers have in BiGG, VMH, KEGG or MetaCyc, so a group may be only a fragment of its pathway.

1. H2CPD
   4-Methyl-2-oxopentanoate + 2 H+ + Nicotinamide adenine dinucleotide - reduced -> (R)-2-hydroxyisocaproate + Nicotinamide adenine dinucleotide  (cytosol)

2. H2CT
   Coenzyme A + (R)-2-hydroxyisocaproate -> (R)-2-hydroxyisocaproyl-CoA + H2O  (cytosol)
   Genes: k141_37_53

3. H2CD
   (R)-2-hydroxyisocaproyl-CoA + H+ -> H2O + 2-Isocaprenoyl-CoA  (cytosol)
   Genes: k141_45_29

4. L2OA
   H+ + 2-Isocaprenoyl-CoA + Nicotinamide adenine dinucleotide - reduced -> 2-Isocaproyl-CoA + Nicotinamide adenine dinucleotide  (cytosol)
   Genes: k141_16_58

5. ICCT
   H2O + 2-Isocaproyl-CoA -> Coenzyme A + H+ + Isocaproate  (cytosol)
   Genes: k141_37_53

Genes: k141_45_29, k141_37_53, k141_16_58